m2GEM (ssbio/Alveolar-Macrophage): Transport reactions (part 8 of 14)
Organism: Homo sapiens
2625 reactions and 506 genes.

- histidine [cytosol] + H+ [inner mitochondria] -> H+ [mitochondria] + histidine [mitochondria]. MAR06325, encoded by SLC25A2.
- histidine [mitochondria] + H+ [inner mitochondria] -> H+ [mitochondria] + histidine [cytosol]. MAR06326, encoded by SLC25A2. PMID 14598172, 8132483.
- H+ [cytosol] + histidine [extracellular] + Na+ [extracellular] -> H+ [extracellular] + histidine [cytosol] + Na+ [cytosol]. MAR06384, encoded by SLC38A5 or SLC38A2. PMID 12845534.
- chloride [extracellular] + histidine [extracellular] + 2 Na+ [extracellular] -> chloride [cytosol] + histidine [cytosol] + 2 Na+ [cytosol]. MAR09593, encoded by SLC6A9 or SLC6A14.
- homoserine [extracellular] + Na+ [extracellular] -> homoserine [cytosol] + Na+ [cytosol]. MAR06379, encoded by SLC7A2 or SLC7A1 or SLC7A3. PMID 12845534, 10823827, 11452978, 15632147.
- H+ [cytosol] + homoserine [extracellular] + Na+ [extracellular] -> H+ [extracellular] + homoserine [cytosol] + Na+ [cytosol]. MAR06383, encoded by SLC7A2 or SLC7A1 or SLC7A3. PMID 12845534.
- sarcosine [cytosol] <-> sarcosine [peroxisome]. MAR03850, no gene assigned.
- chloride [extracellular] + glycine [extracellular] + Na+ [extracellular] -> chloride [cytosol] + glycine [cytosol] + Na+ [cytosol]. MAR09616, encoded by SLC6A5 or SLC6A9.
- chloride [extracellular] + glutamine [extracellular] + 2 Na+ [extracellular] -> chloride [cytosol] + glutamine [cytosol] + 2 Na+ [cytosol]. Transport of L-Glutamine by Atb0 Transporter, encoded by SLC6A14. PMID 18195088.
- alanine [extracellular] + Na+ [extracellular] + trans-4-hydroxy-L-proline [cytosol] -> alanine [cytosol] + Na+ [cytosol] + trans-4-hydroxy-L-proline [extracellular]. Transport of Hydroxy-Proline, encoded by SLC1A4. PMID 14502423, 17475673.
- chloride [extracellular] + 2 Na+ [extracellular] + trans-4-hydroxy-L-proline [extracellular] -> chloride [cytosol] + 2 Na+ [cytosol] + trans-4-hydroxy-L-proline [cytosol]. Transport of L-Oh-Proline by the Apical Imino Amino Acid Transporters in Kidney And Intestine, encoded by CLTRN and SLC6A20. PMID 19657969, 15632147, 18195088, 18400692, 19184091.
- alanine [extracellular] + chloride [extracellular] + Na+ [extracellular] -> alanine [cytosol] + chloride [cytosol] + Na+ [cytosol]. Alanine Transport by B0At3, encoded by CLTRN and SLC6A18.
- beta-alanine [extracellular] + chloride [extracellular] + 2 Na+ [extracellular] -> beta-alanine [cytosol] + chloride [cytosol] + 2 Na+ [cytosol]. MAR09601, encoded by SLC6A6 or SLC6A9 or SLC6A14.
- ATP [cytosol] + 3 beta-alanine [cytosol] + H2O [cytosol] -> ADP [cytosol] + 3 beta-alanine [extracellular] + H+ [cytosol] + Pi [cytosol]. MAR07736, encoded by SLC32A1.
- beta-alanine [extracellular] + 2 chloride [extracellular] + 3 Na+ [extracellular] -> beta-alanine [cytosol] + 2 chloride [cytosol] + 3 Na+ [cytosol]. MAR09602, encoded by SLC6A12.
- ATP [cytosol] + beta-alanine [cytosol] + H2O [cytosol] -> ADP [cytosol] + beta-alanine [extracellular] + H+ [cytosol] + Pi [cytosol]. B-Alanine Secretion via Secretory Vesicle (ATP Driven) (EC 2.3.1.65), encoded by SLC32A1. PMID 12750892, 15383652.
- beta-alanine [extracellular] + H+ [extracellular] -> beta-alanine [cytosol] + H+ [cytosol]. Transport of Beta Alanine by Pat1 in Renal And Intestinal Cells, encoded by SLC36A1. PMID 17123464, 18400692, 11390972, 15345686, 18195088.
- betaine [extracellular] + 2 chloride [extracellular] + 3 Na+ [extracellular] -> betaine [cytosol] + 2 chloride [cytosol] + 3 Na+ [cytosol]. MAR09603, encoded by SLC6A12.
- 4-aminobutyrate [extracellular] + chloride [extracellular] + 2 Na+ [extracellular] -> 4-aminobutyrate [cytosol] + chloride [cytosol] + 2 Na+ [cytosol]. MAR09613, encoded by SLC6A13 or SLC6A11 or SLC6A1.
- chloride [extracellular] + choline [extracellular] + Na+ [extracellular] -> chloride [cytosol] + choline [cytosol] + Na+ [cytosol]. MAR09620, encoded by SLC5A7.
- choline [cytosol] <-> choline [extracellular]. MAR04954, encoded by SLC44A1 or SLC22A2 or SLC44A2 or SLC44A5 or SLC44A3 or SLC22A1 or SLC22A5 or SLC44A4. PMID 16636297, 18632827, 8707261.
- choline [extracellular] + Na+ [extracellular] -> choline [cytosol] + Na+ [cytosol]. MAR07734, encoded by SLC5A7.
- 2 chloride [extracellular] + H2O [cytosol] -> 2 chloride [cytosol] + H2O [extracellular]. Chloride Transport via Hydroxide Antiport (2:1) (EC 2.7.3.2), encoded by SLC26A6. PMID 12759755.
- chloride [extracellular] + Na+ [extracellular] + taurine [extracellular] -> chloride [cytosol] + Na+ [cytosol] + taurine [cytosol]. Neurotransmitter:Sodium Symporter (Nss) Tcdb:2.A.22.3.3 (EC 2.3.1.86), encoded by SLC6A6. PMID 12719981.
- taurine [cytosol] <-> taurine [peroxisome]. MAR04986, encoded by SLC6A6.
- Na+ [cytosol] + taurine [cytosol] <-> Na+ [peroxisome] + taurine [peroxisome]. MAR05452, encoded by SLC6A6.
- chloride [extracellular] + L-carnitine [extracellular] + 2 Na+ [extracellular] -> chloride [cytosol] + L-carnitine [cytosol] + 2 Na+ [cytosol]. Carnitine Transport by Atb0, encoded by SLC6A14.
- L-carnitine [cytosol] <-> L-carnitine [extracellular]. MAR08676, encoded by SLC22A4 or SLC22A5.
- L-carnitine [extracellular] + Na+ [extracellular] -> L-carnitine [cytosol] + Na+ [cytosol]. MAR08677, encoded by SLC22A16 or SLC22A15 or SLC22A5.
- butyryl-CoA [mitochondria] + L-carnitine [cytosol] <-> butyryl-CoA [cytosol] + L-carnitine [mitochondria]. MAR00158, encoded by ELOVL5 or AGPAT4 or PNPLA3 or TAFAZZIN or LPCAT3 or LPGAT1 or MBOAT7 or ESCO1 or MBOAT2 or EGFR or OXSM or AGPAT3 or SLC33A1 or ELOVL6 or ESCO2 or LPCAT4 or HYAL3 or ELOVL2. PMID 14598172, 6361812, 8132483.
- L-carnitine [mitochondria] + palmitolate [cytosol] <-> L-carnitine [cytosol] + palmitolate [mitochondria]. Transport of Hexadecenoate (N-C16:1) via Carnitine Antiport, Mitochondrial (EC 2.7.1.91), no gene assigned. PMID 22041191.
- L-carnitine [cytosol] <-> L-carnitine [peroxisome]. MAR03026, encoded by SLC22A5. PMID 10460205, 1296165, 16288981, 17466261, 2199597, 6219439, 6361812, 8353366.
- butyryl-CoA + L-carnitine <-> CoA + O-butanoylcarnitine in the peroxisome. Esterification of Butyrylcoa to Butyrylcarnitine for Transport, encoded by CROT. PMID 11356164, 15492013.
- hexanoyl-CoA + L-carnitine <-> CoA + Hexanoyl Carnitine in the peroxisome. Esterification of Of Hexanoylcoa for Transport into Cytosol, encoded by CROT. PMID 15492013.
- L-carnitine [cytosol] <-> L-carnitine [endoplasmic reticulum]. MAR02777, encoded by SLC22A5. PMID 10460205, 1296165, 16288981, 17466261, 2199597, 6219439, 6361812, 8353366.
- H+ [extracellular] + L-carnitine [cytosol] -> H+ [cytosol] + L-carnitine [extracellular]. L-Carnitine Outward Transport (H+ Antiport), encoded by SLC22A4. PMID 12883891.
- estrone 3-sulfate [extracellular] -> estrone 3-sulfate [cytosol]. MAR06248, encoded by SLCO2B1. PMID 12883891, 12856180, 11023036, 1554704, 18021224, 4553030, 793184, 8725559, 8781017, 12739169.
- estrone 3-sulfate [extracellular] + 2 Na+ [extracellular] -> estrone 3-sulfate [cytosol] + 2 Na+ [cytosol]. MAR07946, encoded by SLC10A1 or SLC10A2.
- ATP [cytosol] + estrone 3-sulfate [extracellular] + H2O [cytosol] -> ADP [cytosol] + estrone 3-sulfate [cytosol] + H+ [cytosol] + Pi [cytosol]. Estrone-Sulphate Transport by ABCa8, encoded by ABCA8.
- arachidonate [extracellular] + Na+ [extracellular] -> arachidonate [cytosol] + Na+ [cytosol]. MAR08943 (EC 6.2.1.-), encoded by SLC27A6 or SLC27A1 or SLC27A3 or SLC27A4.
- arachidonate [extracellular] + ATP [cytosol] + CoA [cytosol] -> AMP [cytosol] + arachidonyl-CoA [cytosol] + PPi [cytosol]. Arachidonate (N-C18:1) Transport by FATP, encoded by SLC27A1 or SLC27A4.
- arachidonyl-CoA [cytosol] + ATP [cytosol] + H2O [cytosol] -> ADP [cytosol] + arachidonyl-CoA [peroxisome] + H+ [cytosol] + Pi [cytosol]. MAR03014, encoded by IDH3G or PDZD4 or ABCD1 or SLC6A8 or PNCK or SRPK3. PMID 18619829.
- cholate [extracellular] + 2 Na+ [extracellular] -> cholate [cytosol] + 2 Na+ [cytosol]. MAR08660, encoded by SLC10A1 or SLC10A2.
- 5beta-cholestane-3alpha,7alpha-diol [cytosol] <-> 5beta-cholestane-3alpha,7alpha-diol [mitochondria]. MAR01679, no gene assigned. PMID 12543708.
- 3alpha,7alpha-dihydroxy-5beta-cholestanate [cytosol] <-> 3alpha,7alpha-dihydroxy-5beta-cholestanate [mitochondria]. MAR01694 (EC 2.3.1.176, 2.3.1.16), encoded by ACAA1 or MYO5B or ACAA2. PMID 12543708.
- 3alpha,7alpha-dihydroxy-5beta-cholestanate [cytosol] <-> 3alpha,7alpha-dihydroxy-5beta-cholestanate [endoplasmic reticulum]. MAR01695, no gene assigned. PMID 12543708.
- 3alpha,7alpha-dihydroxy-5beta-cholestanate [cytosol] + ATP [cytosol] + H2O [cytosol] -> 3alpha,7alpha-dihydroxy-5beta-cholestanate [peroxisome] + ADP [cytosol] + H+ [cytosol] + Pi [cytosol]. MAR01696, encoded by ABCD3. PMID 17173541.
- chenodeoxycholoyl-CoA [cytosol] <-> chenodeoxycholoyl-CoA [peroxisome]. MAR01717, no gene assigned. PMID 10884298, 6469982.
- 5beta-cholestan-3alpha,7alpha,12alpha,24(S)-tetrol [cytosol] -> 5beta-cholestan-3alpha,7alpha,12alpha,24(S)-tetrol [mitochondria]. MAR01744, no gene assigned. PMID 12543708.
- 5beta-cholestan-3alpha,7alpha,24(S)-triol [cytosol] -> 5beta-cholestan-3alpha,7alpha,24(S)-triol [mitochondria]. MAR01745, no gene assigned. PMID 12543708.
- tetraHCA [mitochondria] -> tetraHCA [cytosol]. MAR01752, no gene assigned. PMID 12543708.
- 3,7,24THCA [mitochondria] -> 3,7,24THCA [cytosol]. MAR01753, no gene assigned. PMID 12543708.
- 25(R)TetraHCA-CoA [cytosol] -> 25(R)TetraHCA-CoA [peroxisome]. MAR01758, no gene assigned. PMID 12543708.
- 3,7,24THCA-CoA [cytosol] -> 3,7,24THCA-CoA [peroxisome]. MAR01759, no gene assigned. PMID 12543708.
- 27-hydroxycholesterol [cytosol] <-> 27-hydroxycholesterol [mitochondria]. MAR01764, no gene assigned.
- chenodiol [cytosol] <-> chenodiol [endoplasmic reticulum]. MAR01854, no gene assigned. PMID 15975683.
- Na+ [extracellular] + taurocholate [extracellular] -> Na+ [cytosol] + taurocholate [cytosol]. MAR01855, encoded by SLC10A1. PMID 6469982.
- ATP [endoplasmic reticulum] + bilirubin-bisglucuronoside [endoplasmic reticulum] + H2O [endoplasmic reticulum] -> ADP [endoplasmic reticulum] + bilirubin-bisglucuronoside [extracellular] + H+ [endoplasmic reticulum] + Pi [endoplasmic reticulum]. MAR01895, encoded by ABCC2 or ABCC1 or ABCC3. PMID 16983557, 16847695.
- ATP [endoplasmic reticulum] + bilirubin-monoglucuronoside [endoplasmic reticulum] + H2O [endoplasmic reticulum] -> ADP [endoplasmic reticulum] + bilirubin-monoglucuronoside [extracellular] + H+ [endoplasmic reticulum] + Pi [endoplasmic reticulum]. MAR01897, encoded by ABCC2 or ABCC1. PMID 16983557, 16847695.
- NADH [mitochondria] + NADP+ [mitochondria] + H+ [inner mitochondria] -> H+ [mitochondria] + NAD+ [mitochondria] + NADPH [mitochondria]. NADPH:NAD+ oxidoreductase (EC 1.6.1.1, 1.6.1.2), encoded by NNT. PMID 10216162, 12223207.
- 1-acylglycerol-chylomicron pool [extracellular] -> 1-acylglycerol-chylomicron pool [cytosol]. MAR00004, no gene assigned.
- VLDL -> 10385 TAG-VLDL pool + VLDL remnant in the extracellular. MAR00006 (EC 3.1.1.34, 3.1.1.23), encoded by MGLL or ABHD12 or SDC1 or ABHD6 or LPL or GPIHBP1.
- H2O + TAG-VLDL pool -> 1,2-diacylglycerol-VLDL pool + fatty acid-VLDL pool in the extracellular. triacylglycerol acylhydrolase (EC 3.1.1.34), encoded by LPL.
- 1,2-diacylglycerol-VLDL pool + H2O -> 1-acylglycerol-VLDL pool + fatty acid-VLDL pool in the extracellular. 1,2-diacyl-sn-glycerol acylhydrolase (EC 3.1.1.34), encoded by LPL.
- 1-acylglycerol-VLDL pool [extracellular] -> 1-acylglycerol-VLDL pool [cytosol]. MAR00009, no gene assigned.
- VLDL remnant [extracellular] -> VLDL remnant [lysosome]. MAR05241, encoded by LDLR.
- NEFA blood pool in -> 0.0048 (10Z)-heptadecenoic acid + 0.0016 (11Z,14Z)-eicosadienoic acid + 0.0016 (11Z,14Z,17Z)-eicosatrienoic acid + 0.0001 (13Z)-eicosenoic acid + 0.0001 (13Z)-octadecenoic acid + 0.0001 (13Z,16Z)-docosadienoic acid + 0.0001 (4Z,7Z,10Z,13Z,16Z)-DPA + 0.0001 (6Z,9Z)-octadecadienoic acid + 0.0001 (6Z,9Z,12Z,15Z,18Z)-TPA + 0.0001 (6Z,9Z,12Z,15Z,18Z,21Z)-THA + 0.0001 (7Z)-octadecenoic acid + 0.0001 (7Z)-tetradecenoic acid + 0.0001 (9E)-tetradecenoic acid + 0.0001 (9Z,12Z,15Z,18Z)-TTA + 0.0001 (9Z,12Z,15Z,18Z,21Z)-TPA + 0.0001 10,13,16,19-docosatetraenoic acid + 0.0001 10,13,16-docosatriynoic acid + 0.0001 12,15,18,21-tetracosatetraenoic acid + 0.0001 13,16,19-docosatrienoic acid + 0.0001 7-palmitoleic acid + 0.0001 8,11-eicosadienoic acid + 0.0001 9-eicosenoic acid + 0.0001 9-heptadecylenic acid + 0.0017 adrenic acid + 0.0137 arachidonate + 0.0007 behenic acid + 0.0005 cerotic acid + 0.0001 cis-cetoleic acid + 0.0002 cis-erucic acid + 0.0001 cis-gondoic acid + 0.0001 cis-vaccenic acid + 0.0046 DHA + 0.0025 dihomo-gamma-linolenate + 0.0019 DPA + 0.0011 eicosanoate + 0.0001 elaidate + 0.002 EPA + 0.0048 gamma-linolenate + 0.0001 heneicosanoic acid + 0.0034 lauric acid + 0.0012 lignocerate + 0.071 linoleate + 0.0005 linolenate + 0.0056 margaric acid + 0.0005 mead acid + 0.0283 myristic acid + 0.0003 nervonic acid + 0.0001 nonadecylic acid + 0.3746 oleate + 0.0001 omega-3-arachidonic acid + 0.2949 palmitate + 0.0686 palmitolate + 0.003 pentadecylic acid + 0.0001 physeteric acid + 0.1031 stearate + 0.0001 stearidonic acid + 0.0002 tricosanoic acid + 0.0001 tridecylic acid + 0.0001 ximenic acid in the extracellular. MAR00015, no gene assigned.
- (10Z)-heptadecenoic acid [extracellular] -> (10Z)-heptadecenoic acid [cytosol]. MAR00240, encoded by SLC27A6 or FABP3 or SLC27A1 or CD36 or SLC27A3 or FABP2 or FABP1 or FABP7 or FABP5 or SLC27A4 or FABP6 or FABP4.
- (10Z)-heptadecenoic acid [cytosol] + ATP [cytosol] + H2O [cytosol] -> (10Z)-heptadecenoic acid [extracellular] + ADP [cytosol] + H+ [cytosol] + Pi [cytosol]. MAR00243, encoded by ABCA1.
- (11Z,14Z)-eicosadienoic acid [extracellular] -> (11Z,14Z)-eicosadienoic acid [cytosol]. MAR00428, encoded by SLC27A6 or FABP3 or SLC27A1 or CD36 or SLC27A3 or FABP2 or FABP1 or FABP7 or FABP5 or SLC27A4 or FABP6 or FABP4.
- (11Z,14Z)-eicosadienoic acid [cytosol] + ATP [cytosol] + H2O [cytosol] -> (11Z,14Z)-eicosadienoic acid [extracellular] + ADP [cytosol] + H+ [cytosol] + Pi [cytosol]. MAR00431, encoded by ABCA1.
- (11Z,14Z,17Z)-eicosatrienoic acid [extracellular] -> (11Z,14Z,17Z)-eicosatrienoic acid [cytosol]. MAR00380, encoded by SLC27A6 or FABP3 or SLC27A1 or CD36 or SLC27A3 or FABP2 or FABP1 or FABP7 or FABP5 or SLC27A4 or FABP6 or FABP4.
- (11Z,14Z,17Z)-eicosatrienoic acid [cytosol] + ATP [cytosol] + H2O [cytosol] -> (11Z,14Z,17Z)-eicosatrienoic acid [extracellular] + ADP [cytosol] + H+ [cytosol] + Pi [cytosol]. MAR00383, encoded by ABCA1.
- (13Z)-eicosenoic acid [extracellular] -> (13Z)-eicosenoic acid [cytosol]. MAR00288, encoded by SLC27A6 or FABP3 or SLC27A1 or CD36 or SLC27A3 or FABP2 or FABP1 or FABP7 or FABP5 or SLC27A4 or FABP6 or FABP4.
- (13Z)-eicosenoic acid [cytosol] + ATP [cytosol] + H2O [cytosol] -> (13Z)-eicosenoic acid [extracellular] + ADP [cytosol] + H+ [cytosol] + Pi [cytosol]. MAR00291, encoded by ABCA1.
- (13Z)-octadecenoic acid [extracellular] -> (13Z)-octadecenoic acid [cytosol]. MAR00254, encoded by SLC27A6 or FABP3 or SLC27A1 or CD36 or SLC27A3 or FABP2 or FABP1 or FABP7 or FABP5 or SLC27A4 or FABP6 or FABP4.
- (13Z)-octadecenoic acid [cytosol] + ATP [cytosol] + H2O [cytosol] -> (13Z)-octadecenoic acid [extracellular] + ADP [cytosol] + H+ [cytosol] + Pi [cytosol]. MAR00257, encoded by ABCA1.
- (13Z,16Z)-docosadienoic acid [extracellular] -> (13Z,16Z)-docosadienoic acid [cytosol]. MAR00432, encoded by SLC27A6 or FABP3 or SLC27A1 or CD36 or SLC27A3 or FABP2 or FABP1 or FABP7 or FABP5 or SLC27A4 or FABP6 or FABP4.
- (13Z,16Z)-docosadienoic acid [cytosol] + ATP [cytosol] + H2O [cytosol] -> (13Z,16Z)-docosadienoic acid [extracellular] + ADP [cytosol] + H+ [cytosol] + Pi [cytosol]. MAR00435, encoded by ABCA1.
- (4Z,7Z,10Z,13Z,16Z)-DPA [extracellular] -> (4Z,7Z,10Z,13Z,16Z)-DPA [cytosol]. MAR00424, encoded by SLC27A6 or FABP3 or SLC27A1 or CD36 or SLC27A3 or FABP2 or FABP1 or FABP7 or FABP5 or SLC27A4 or FABP6 or FABP4.
- (4Z,7Z,10Z,13Z,16Z)-DPA [cytosol] + ATP [cytosol] + H2O [cytosol] -> (4Z,7Z,10Z,13Z,16Z)-DPA [extracellular] + ADP [cytosol] + H+ [cytosol] + Pi [cytosol]. MAR00427, encoded by ABCA1.
- (6Z,9Z)-octadecadienoic acid [extracellular] -> (6Z,9Z)-octadecadienoic acid [cytosol]. MAR00274, encoded by SLC27A6 or FABP3 or SLC27A1 or CD36 or SLC27A3 or FABP2 or FABP1 or FABP7 or FABP5 or SLC27A4 or FABP6 or FABP4.
- (6Z,9Z)-octadecadienoic acid [cytosol] + ATP [cytosol] + H2O [cytosol] -> (6Z,9Z)-octadecadienoic acid [extracellular] + ADP [cytosol] + H+ [cytosol] + Pi [cytosol]. MAR00277, encoded by ABCA1.
- (6Z,9Z,12Z,15Z,18Z)-TPA [extracellular] -> (6Z,9Z,12Z,15Z,18Z)-TPA [cytosol]. MAR00420, encoded by SLC27A6 or FABP3 or SLC27A1 or CD36 or SLC27A3 or FABP2 or FABP1 or FABP7 or FABP5 or SLC27A4 or FABP6 or FABP4.
- (6Z,9Z,12Z,15Z,18Z)-TPA [cytosol] + ATP [cytosol] + H2O [cytosol] -> (6Z,9Z,12Z,15Z,18Z)-TPA [extracellular] + ADP [cytosol] + H+ [cytosol] + Pi [cytosol]. MAR00423, encoded by ABCA1.
- (6Z,9Z,12Z,15Z,18Z,21Z)-THA [extracellular] -> (6Z,9Z,12Z,15Z,18Z,21Z)-THA [cytosol]. MAR00372, encoded by SLC27A6 or FABP3 or SLC27A1 or CD36 or SLC27A3 or FABP2 or FABP1 or FABP7 or FABP5 or SLC27A4 or FABP6 or FABP4.
- (6Z,9Z,12Z,15Z,18Z,21Z)-THA [cytosol] + ATP [cytosol] + H2O [cytosol] -> (6Z,9Z,12Z,15Z,18Z,21Z)-THA [extracellular] + ADP [cytosol] + H+ [cytosol] + Pi [cytosol]. MAR00375, encoded by ABCA1.
- (7Z)-octadecenoic acid [extracellular] -> (7Z)-octadecenoic acid [cytosol]. MAR00270, encoded by SLC27A6 or FABP3 or SLC27A1 or CD36 or SLC27A3 or FABP2 or FABP1 or FABP7 or FABP5 or SLC27A4 or FABP6 or FABP4.
- (7Z)-octadecenoic acid [cytosol] + ATP [cytosol] + H2O [cytosol] -> (7Z)-octadecenoic acid [extracellular] + ADP [cytosol] + H+ [cytosol] + Pi [cytosol]. MAR00273, encoded by ABCA1.
- (7Z)-tetradecenoic acid [extracellular] -> (7Z)-tetradecenoic acid [cytosol]. MAR00203, encoded by SLC27A6 or FABP3 or SLC27A1 or CD36 or SLC27A3 or FABP2 or FABP1 or FABP7 or FABP5 or SLC27A4 or FABP6 or FABP4.
- (7Z)-tetradecenoic acid [cytosol] + ATP [cytosol] + H2O [cytosol] -> (7Z)-tetradecenoic acid [extracellular] + ADP [cytosol] + H+ [cytosol] + Pi [cytosol]. MAR00207, encoded by ABCA1.
- (9E)-tetradecenoic acid [extracellular] -> (9E)-tetradecenoic acid [cytosol]. MAR00199, encoded by SLC27A6 or FABP3 or SLC27A1 or CD36 or SLC27A3 or FABP2 or FABP1 or FABP7 or FABP5 or SLC27A4 or FABP6 or FABP4.
- (9E)-tetradecenoic acid [cytosol] + ATP [cytosol] + H2O [cytosol] -> (9E)-tetradecenoic acid [extracellular] + ADP [cytosol] + H+ [cytosol] + Pi [cytosol]. MAR00202, encoded by ABCA1.
- (9Z,12Z,15Z,18Z)-TTA [extracellular] -> (9Z,12Z,15Z,18Z)-TTA [cytosol]. MAR00416, encoded by SLC27A6 or FABP3 or SLC27A1 or CD36 or SLC27A3 or FABP2 or FABP1 or FABP7 or FABP5 or SLC27A4 or FABP6 or FABP4.
- (9Z,12Z,15Z,18Z)-TTA [cytosol] + ATP [cytosol] + H2O [cytosol] -> (9Z,12Z,15Z,18Z)-TTA [extracellular] + ADP [cytosol] + H+ [cytosol] + Pi [cytosol]. MAR00419, encoded by ABCA1.
- (9Z,12Z,15Z,18Z,21Z)-TPA [extracellular] -> (9Z,12Z,15Z,18Z,21Z)-TPA [cytosol]. MAR00368, encoded by SLC27A6 or FABP3 or SLC27A1 or CD36 or SLC27A3 or FABP2 or FABP1 or FABP7 or FABP5 or SLC27A4 or FABP6 or FABP4.
- (9Z,12Z,15Z,18Z,21Z)-TPA [cytosol] + ATP [cytosol] + H2O [cytosol] -> (9Z,12Z,15Z,18Z,21Z)-TPA [extracellular] + ADP [cytosol] + H+ [cytosol] + Pi [cytosol]. MAR00371, encoded by ABCA1.
- 10,13,16,19-docosatetraenoic acid [extracellular] -> 10,13,16,19-docosatetraenoic acid [cytosol]. MAR00388, encoded by SLC27A6 or FABP3 or SLC27A1 or CD36 or SLC27A3 or FABP2 or FABP1 or FABP7 or FABP5 or SLC27A4 or FABP6 or FABP4.
- 10,13,16,19-docosatetraenoic acid [cytosol] + ATP [cytosol] + H2O [cytosol] -> 10,13,16,19-docosatetraenoic acid [extracellular] + ADP [cytosol] + H+ [cytosol] + Pi [cytosol]. MAR00391, encoded by ABCA1.
- 10,13,16-docosatriynoic acid [extracellular] -> 10,13,16-docosatriynoic acid [cytosol]. MAR00436, encoded by SLC27A6 or FABP3 or SLC27A1 or CD36 or SLC27A3 or FABP2 or FABP1 or FABP7 or FABP5 or SLC27A4 or FABP6 or FABP4.
- 10,13,16-docosatriynoic acid [cytosol] + ATP [cytosol] + H2O [cytosol] -> 10,13,16-docosatriynoic acid [extracellular] + ADP [cytosol] + H+ [cytosol] + Pi [cytosol]. MAR00439, encoded by ABCA1.
- 12,15,18,21-tetracosatetraenoic acid [extracellular] -> 12,15,18,21-tetracosatetraenoic acid [cytosol]. MAR00392, encoded by SLC27A6 or FABP3 or SLC27A1 or CD36 or SLC27A3 or FABP2 or FABP1 or FABP7 or FABP5 or SLC27A4 or FABP6 or FABP4.
- 12,15,18,21-tetracosatetraenoic acid [cytosol] + ATP [cytosol] + H2O [cytosol] -> 12,15,18,21-tetracosatetraenoic acid [extracellular] + ADP [cytosol] + H+ [cytosol] + Pi [cytosol]. MAR00395, encoded by ABCA1.
- 13,16,19-docosatrienoic acid [extracellular] -> 13,16,19-docosatrienoic acid [cytosol]. MAR00384, encoded by SLC27A6 or FABP3 or SLC27A1 or CD36 or SLC27A3 or FABP2 or FABP1 or FABP7 or FABP5 or SLC27A4 or FABP6 or FABP4.
- 13,16,19-docosatrienoic acid [cytosol] + ATP [cytosol] + H2O [cytosol] -> 13,16,19-docosatrienoic acid [extracellular] + ADP [cytosol] + H+ [cytosol] + Pi [cytosol]. MAR00387, encoded by ABCA1.
- 7-palmitoleic acid [extracellular] -> 7-palmitoleic acid [cytosol]. MAR00232, encoded by SLC27A6 or FABP3 or SLC27A1 or CD36 or SLC27A3 or FABP2 or FABP1 or FABP7 or FABP5 or SLC27A4 or FABP6 or FABP4.
- 7-palmitoleic acid [cytosol] + ATP [cytosol] + H2O [cytosol] -> 7-palmitoleic acid [extracellular] + ADP [cytosol] + H+ [cytosol] + Pi [cytosol]. MAR00235, encoded by ABCA1.
- 8,11-eicosadienoic acid [extracellular] -> 8,11-eicosadienoic acid [cytosol]. MAR00300, encoded by SLC27A6 or FABP3 or SLC27A1 or CD36 or SLC27A3 or FABP2 or FABP1 or FABP7 or FABP5 or SLC27A4 or FABP6 or FABP4.
- 8,11-eicosadienoic acid [cytosol] + ATP [cytosol] + H2O [cytosol] -> 8,11-eicosadienoic acid [extracellular] + ADP [cytosol] + H+ [cytosol] + Pi [cytosol]. MAR00303, encoded by ABCA1.
- 9-eicosenoic acid [extracellular] -> 9-eicosenoic acid [cytosol]. MAR00296, encoded by SLC27A6 or FABP3 or SLC27A1 or CD36 or SLC27A3 or FABP2 or FABP1 or FABP7 or FABP5 or SLC27A4 or FABP6 or FABP4.
- 9-eicosenoic acid [cytosol] + ATP [cytosol] + H2O [cytosol] -> 9-eicosenoic acid [extracellular] + ADP [cytosol] + H+ [cytosol] + Pi [cytosol]. MAR00299, encoded by ABCA1.
- 9-heptadecylenic acid [extracellular] -> 9-heptadecylenic acid [cytosol]. MAR00244, encoded by SLC27A6 or FABP3 or SLC27A1 or CD36 or SLC27A3 or FABP2 or FABP1 or FABP7 or FABP5 or SLC27A4 or FABP6 or FABP4.
- 9-heptadecylenic acid [cytosol] + ATP [cytosol] + H2O [cytosol] -> 9-heptadecylenic acid [extracellular] + ADP [cytosol] + H+ [cytosol] + Pi [cytosol]. MAR00247, encoded by ABCA1.
- adrenic acid [extracellular] -> adrenic acid [cytosol]. MAR00412, encoded by SLC27A6 or FABP3 or SLC27A1 or CD36 or SLC27A3 or FABP2 or FABP1 or FABP7 or FABP5 or SLC27A4 or FABP6 or FABP4.
- adrenic acid [cytosol] + ATP [cytosol] + H2O [cytosol] -> ADP [cytosol] + adrenic acid [extracellular] + H+ [cytosol] + Pi [cytosol]. MAR00415, encoded by ABCA1.
- adrenic acid [extracellular] + Na+ [extracellular] -> adrenic acid [cytosol] + Na+ [cytosol]. MAR08944 (EC 6.2.1.-), encoded by SLC27A6 or SLC27A1 or SLC27A3 or SLC27A4.
- behenic acid [extracellular] -> behenic acid [cytosol]. MAR00312, encoded by SLC27A6 or FABP3 or SLC27A1 or CD36 or SLC27A3 or FABP2 or FABP1 or FABP7 or FABP5 or SLC27A4 or FABP6 or FABP4.
- ATP [cytosol] + behenic acid [cytosol] + H2O [cytosol] -> ADP [cytosol] + behenic acid [extracellular] + H+ [cytosol] + Pi [cytosol]. MAR00317, encoded by ABCA1.
- cerotic acid [extracellular] -> cerotic acid [cytosol]. MAR00340, encoded by SLC27A6 or FABP3 or SLC27A1 or CD36 or SLC27A3 or FABP2 or FABP1 or FABP7 or FABP5 or SLC27A4 or FABP6 or FABP4.
- ATP [cytosol] + cerotic acid [cytosol] + H2O [cytosol] -> ADP [cytosol] + cerotic acid [extracellular] + H+ [cytosol] + Pi [cytosol]. MAR00343, encoded by ABCA1.
- cis-cetoleic acid [extracellular] -> cis-cetoleic acid [cytosol]. MAR00322, encoded by SLC27A6 or FABP3 or SLC27A1 or CD36 or SLC27A3 or FABP2 or FABP1 or FABP7 or FABP5 or SLC27A4 or FABP6 or FABP4.
- ATP [cytosol] + cis-cetoleic acid [cytosol] + H2O [cytosol] -> ADP [cytosol] + cis-cetoleic acid [extracellular] + H+ [cytosol] + Pi [cytosol]. MAR00325, encoded by ABCA1.
- cis-erucic acid [extracellular] -> cis-erucic acid [cytosol]. MAR00318, encoded by SLC27A6 or FABP3 or SLC27A1 or CD36 or SLC27A3 or FABP2 or FABP1 or FABP7 or FABP5 or SLC27A4 or FABP6 or FABP4.
- ATP [cytosol] + cis-erucic acid [cytosol] + H2O [cytosol] -> ADP [cytosol] + cis-erucic acid [extracellular] + H+ [cytosol] + Pi [cytosol]. MAR00321, encoded by ABCA1.
- cis-gondoic acid [extracellular] -> cis-gondoic acid [cytosol]. MAR00292, encoded by SLC27A6 or FABP3 or SLC27A1 or CD36 or SLC27A3 or FABP2 or FABP1 or FABP7 or FABP5 or SLC27A4 or FABP6 or FABP4.
- ATP [cytosol] + cis-gondoic acid [cytosol] + H2O [cytosol] -> ADP [cytosol] + cis-gondoic acid [extracellular] + H+ [cytosol] + Pi [cytosol]. MAR00295, encoded by ABCA1.
- ATP [cytosol] + cis-gondoic acid [extracellular] + H2O [cytosol] -> ADP [cytosol] + cis-gondoic acid [cytosol] + H+ [cytosol] + Pi [cytosol]. Transport of 11-Cis-Eicosenoate, Active, encoded by SLC27A5 or SLC27A6 or SLC27A1 or SLC27A2 or SLC27A3 or SLC27A4. PMID 16868315, 17901542, 16357361, 17495600.
- cis-vaccenic acid [extracellular] -> cis-vaccenic acid [cytosol]. MAR00258, encoded by SLC27A6 or FABP3 or SLC27A1 or CD36 or SLC27A3 or FABP2 or FABP1 or FABP7 or FABP5 or SLC27A4 or FABP6 or FABP4.
- ATP [cytosol] + cis-vaccenic acid [cytosol] + H2O [cytosol] -> ADP [cytosol] + cis-vaccenic acid [extracellular] + H+ [cytosol] + Pi [cytosol]. MAR00261, encoded by ABCA1.
- DHA [extracellular] -> DHA [cytosol]. MAR00376, encoded by SLC27A6 or FABP3 or SLC27A1 or CD36 or SLC27A3 or FABP2 or FABP1 or FABP7 or FABP5 or SLC27A4 or FABP6 or FABP4.
- ATP [cytosol] + DHA [cytosol] + H2O [cytosol] -> ADP [cytosol] + DHA [extracellular] + H+ [cytosol] + Pi [cytosol]. MAR00379, encoded by ABCA1.
- DHA [extracellular] + Na+ [extracellular] -> DHA [cytosol] + Na+ [cytosol]. MAR08945 (EC 6.2.1.-), encoded by SLC27A6 or SLC27A1 or SLC27A3 or SLC27A4.
- dihomo-gamma-linolenate [extracellular] -> dihomo-gamma-linolenate [cytosol]. MAR00404, encoded by SLC27A6 or FABP3 or SLC27A1 or CD36 or SLC27A3 or FABP2 or FABP1 or FABP7 or FABP5 or SLC27A4 or FABP6 or FABP4. PMID 12856180, 12883891, 11023036, 1554704, 18021224, 4553030, 793184, 8725559, 8781017, 12739169.
- ATP [cytosol] + dihomo-gamma-linolenate [cytosol] + H2O [cytosol] -> ADP [cytosol] + dihomo-gamma-linolenate [extracellular] + H+ [cytosol] + Pi [cytosol]. MAR00407, encoded by ABCA1. PMID 16858612, 24653705, 9831619, 5555776, 23104810.
- DPA [extracellular] -> DPA [cytosol]. MAR00364, encoded by SLC27A6 or FABP3 or SLC27A1 or CD36 or SLC27A3 or FABP2 or FABP1 or FABP7 or FABP5 or SLC27A4 or FABP6 or FABP4.
- ATP [cytosol] + DPA [cytosol] + H2O [cytosol] -> ADP [cytosol] + DPA [extracellular] + H+ [cytosol] + Pi [cytosol]. MAR00367, encoded by ABCA1.
- eicosanoate [extracellular] -> eicosanoate [cytosol]. MAR00282, encoded by SLC27A6 or FABP3 or SLC27A1 or CD36 or SLC27A3 or FABP2 or FABP1 or FABP7 or FABP5 or SLC27A4 or FABP6 or FABP4.
- ATP [cytosol] + eicosanoate [cytosol] + H2O [cytosol] -> ADP [cytosol] + eicosanoate [extracellular] + H+ [cytosol] + Pi [cytosol]. MAR00287, encoded by ABCA1.
- eicosanoate [extracellular] + Na+ [extracellular] -> eicosanoate [cytosol] + Na+ [cytosol]. MAR08942 (EC 6.2.1.-), encoded by SLC27A6 or SLC27A1 or SLC27A3 or SLC27A4.
- elaidate [extracellular] -> elaidate [cytosol]. MAR00266, encoded by SLC27A6 or FABP3 or SLC27A1 or CD36 or SLC27A3 or FABP2 or FABP1 or FABP7 or FABP5 or SLC27A4 or FABP6 or FABP4. PMID 12856180, 12883891, 11023036, 1554704, 18021224, 4553030, 793184, 8725559, 8781017, 12739169.
- ATP [cytosol] + elaidate [cytosol] + H2O [cytosol] -> ADP [cytosol] + elaidate [extracellular] + H+ [cytosol] + Pi [cytosol]. MAR00269, encoded by ABCA1. PMID 16858612.
- EPA [extracellular] -> EPA [cytosol]. MAR00360, encoded by SLC27A6 or FABP3 or SLC27A1 or CD36 or SLC27A3 or FABP2 or FABP1 or FABP7 or FABP5 or SLC27A4 or FABP6 or FABP4.
- ATP [cytosol] + EPA [cytosol] + H2O [cytosol] -> ADP [cytosol] + EPA [extracellular] + H+ [cytosol] + Pi [cytosol]. MAR00363, encoded by ABCA1.
- EPA [cytosol] <-> EPA [peroxisome]. MAR02575, no gene assigned.
- EPA [cytosol] <-> EPA [nucleus]. MAR02564, no gene assigned.
- EPA + H+ + NADPH + O2 -> (18R)-HEPE + H2O + NADP+ in the cytosol. MAR02585 (EC 1.14.99.1), encoded by PTGS2 or PTGS1.
- (18R)-HEPE [cytosol] + ATP [cytosol] + H2O [cytosol] -> ADP [cytosol] + H+ [cytosol] + Pi [cytosol] + (18R)-HEPE [extracellular]. Transport (ATP-Dependent) into Extracellular Space (EC 3.6.3.44), encoded by ABCC1 or ABCC4. PMID 18353444, 23945567.
- gamma-linolenate [extracellular] -> gamma-linolenate [cytosol]. MAR00400, encoded by SLC27A6 or FABP3 or SLC27A1 or CD36 or SLC27A3 or FABP2 or FABP1 or FABP7 or FABP5 or SLC27A4 or FABP6 or FABP4. PMID 12883891, 12856180, 11023036, 1554704, 18021224, 4553030, 793184, 8725559, 8781017, 12739169.
- ATP [cytosol] + gamma-linolenate [cytosol] + H2O [cytosol] -> ADP [cytosol] + gamma-linolenate [extracellular] + H+ [cytosol] + Pi [cytosol]. MAR00403, encoded by ABCA1. PMID 16858612.
- heneicosanoic acid [extracellular] -> heneicosanoic acid [cytosol]. MAR00308, encoded by SLC27A6 or FABP3 or SLC27A1 or CD36 or SLC27A3 or FABP2 or FABP1 or FABP7 or FABP5 or SLC27A4 or FABP6 or FABP4.
- ATP [cytosol] + H2O [cytosol] + heneicosanoic acid [cytosol] -> ADP [cytosol] + H+ [cytosol] + heneicosanoic acid [extracellular] + Pi [cytosol]. MAR00311, encoded by ABCA1.
- lauric acid [extracellular] -> lauric acid [cytosol]. MAR00187, encoded by SLC27A6 or FABP3 or SLC27A1 or CD36 or SLC27A3 or FABP2 or FABP1 or FABP7 or FABP5 or SLC27A4 or FABP6 or FABP4. PMID 12856180, 12883891, 11023036, 1554704, 18021224, 4553030, 793184, 8725559, 8781017, 12739169.
- ATP [cytosol] + H2O [cytosol] + lauric acid [cytosol] -> ADP [cytosol] + H+ [cytosol] + lauric acid [extracellular] + Pi [cytosol]. MAR00190, encoded by CA12 or CA9 or CA14 or CA6 or CA1 or NAE1 or CA3 or ABCA1 or AP1G1 or CA4 or CA5B or CA13. PMID 16858612.
- lignocerate [extracellular] -> lignocerate [cytosol]. MAR00330, encoded by SLC27A6 or FABP3 or SLC27A1 or CD36 or SLC27A3 or FABP2 or FABP1 or FABP7 or FABP5 or SLC27A4 or FABP6 or FABP4. PMID 12856180, 12883891, 11023036, 1554704, 18021224, 4553030, 793184, 8725559, 8781017, 12739169.
- ATP [cytosol] + H2O [cytosol] + lignocerate [cytosol] -> ADP [cytosol] + H+ [cytosol] + lignocerate [extracellular] + Pi [cytosol]. MAR00335, encoded by ABCA1. PMID 16858612.
- lignocerate [extracellular] + Na+ [extracellular] -> lignocerate [cytosol] + Na+ [cytosol]. MAR08946 (EC 6.2.1.-), encoded by SLC27A6 or SLC27A1 or SLC27A3 or SLC27A4.
- ATP [cytosol] + CoA [cytosol] + lignocerate [extracellular] -> AMP [cytosol] + PPi [cytosol] + tetracosanoyl-CoA [cytosol]. Lignocerate Transport by FATP, encoded by SLC27A1 or SLC27A2.
- tetracosanoyl-CoA [cytosol] <-> tetracosanoyl-CoA [peroxisome]. MAR03019, encoded by ABCD1.
- ATP [cytosol] + H2O [cytosol] + tetracosanoyl-CoA [cytosol] -> ADP [cytosol] + H+ [cytosol] + Pi [cytosol] + tetracosanoyl-CoA [peroxisome]. Transport of Lignocericyl Coenzyme A from Cytosol to Peroxisome., encoded by ABCD1 and ABCD2. PMID 17039367, 11248239, 18854420.
- linoleate [extracellular] -> linoleate [cytosol]. MAR00396, encoded by SLC27A6 or FABP3 or SLC27A1 or CD36 or SLC27A3 or FABP2 or FABP1 or FABP7 or FABP5 or SLC27A4 or FABP6 or FABP4. PMID 12883891, 12856180, 11023036, 1554704, 18021224, 4553030, 793184, 8725559, 8781017, 12739169.
- ATP [cytosol] + H2O [cytosol] + linoleate [cytosol] -> ADP [cytosol] + H+ [cytosol] + linoleate [extracellular] + Pi [cytosol]. MAR00399, encoded by ABCA1. PMID 16858612.
- ATP [cytosol] + CoA [cytosol] + linoleate [extracellular] -> AMP [cytosol] + linoleoyl-CoA [cytosol] + PPi [cytosol]. Uptake of Linoleic Acid, encoded by SLC27A4. PMID 10518211, 20086080, 12856180, 26635907.
- ATP [cytosol] + H2O [cytosol] + linoleoyl-CoA [cytosol] -> ADP [cytosol] + H+ [cytosol] + linoleoyl-CoA [peroxisome] + Pi [cytosol]. MAR03013, encoded by IDH3G or PDZD4 or ABCD1 or SLC6A8 or PNCK or SRPK3. PMID 18619829.
- linolenate [extracellular] -> linolenate [cytosol]. MAR00348, encoded by SLC27A6 or FABP3 or SLC27A1 or CD36 or SLC27A3 or FABP2 or FABP1 or FABP7 or FABP5 or SLC27A4 or FABP6 or FABP4. PMID 12883891, 12856180, 11023036, 1554704, 18021224, 4553030, 793184, 8725559, 8781017, 12739169.
- ATP [cytosol] + H2O [cytosol] + linolenate [cytosol] -> ADP [cytosol] + H+ [cytosol] + linolenate [extracellular] + Pi [cytosol]. MAR00351, encoded by ABCA1. PMID 16858612.
- margaric acid [extracellular] -> margaric acid [cytosol]. MAR00236, encoded by SLC27A6 or FABP3 or SLC27A1 or CD36 or SLC27A3 or FABP2 or FABP1 or FABP7 or FABP5 or SLC27A4 or FABP6 or FABP4.
- ATP [cytosol] + H2O [cytosol] + margaric acid [cytosol] -> ADP [cytosol] + H+ [cytosol] + margaric acid [extracellular] + Pi [cytosol]. MAR00239, encoded by ABCA1.
- SMCFA-blood-pool -> 0.125 butyrate + 0.125 decanoic acid + 0.125 heptylic acid + 0.125 hexanoic acid + 0.125 nonanoic acid + 0.125 octanoic acid + 0.125 undecylic acid + 0.125 valeric acid in the extracellular. MAR00017, no gene assigned.
- decanoic acid [extracellular] <-> decanoic acid [cytosol]. MAR00179, encoded by SLC27A6 or FABP3 or SLC27A1 or CD36 or SLC27A3 or FABP2 or FABP1 or FABP7 or FABP5 or SLC27A4 or FABP6 or FABP4. PMID 12856180, 12883891, 11023036, 1554704, 18021224, 4553030, 793184, 8725559, 8781017, 12739169.
- ATP [cytosol] + decanoic acid [cytosol] + H2O [cytosol] -> ADP [cytosol] + decanoic acid [extracellular] + H+ [cytosol] + Pi [cytosol]. ATP-Binding Cassette (ABC) Tcdb:3.A.1.211.1 (EC 1.3.1.27), encoded by ABCA1. PMID 16858612.
- heptylic acid [extracellular] <-> heptylic acid [cytosol]. MAR00170, encoded by SLC27A6 or FABP3 or SLC27A1 or CD36 or SLC27A3 or FABP2 or FABP1 or FABP7 or FABP5 or SLC27A4 or FABP6 or FABP4.
- hexanoic acid [extracellular] <-> hexanoic acid [cytosol]. MAR00167, encoded by SLC27A6 or FABP3 or SLC27A1 or CD36 or SLC27A3 or FABP2 or FABP1 or FABP7 or FABP5 or SLC27A4 or FABP6 or FABP4.
- nonanoic acid [extracellular] <-> nonanoic acid [cytosol]. MAR00176, encoded by SLC27A6 or FABP3 or SLC27A1 or CD36 or SLC27A3 or FABP2 or FABP1 or FABP7 or FABP5 or SLC27A4 or FABP6 or FABP4.
- octanoic acid [extracellular] <-> octanoic acid [cytosol]. MAR00173, encoded by SLC27A6 or FABP3 or SLC27A1 or CD36 or SLC27A3 or FABP2 or FABP1 or FABP7 or FABP5 or SLC27A4 or FABP6 or FABP4.
- undecylic acid [extracellular] <-> undecylic acid [cytosol]. MAR00183, encoded by SLC27A6 or FABP3 or SLC27A1 or CD36 or SLC27A3 or FABP2 or FABP1 or FABP7 or FABP5 or SLC27A4 or FABP6 or FABP4.
- valeric acid [extracellular] <-> valeric acid [cytosol]. MAR00164, encoded by SLC27A6 or FABP3 or SLC27A1 or CD36 or SLC27A3 or FABP2 or FABP1 or FABP7 or FABP5 or SLC27A4 or FABP6 or FABP4.
- cholesterol-ester pool [extracellular] -> cholesterol-ester pool [lysosome]. MAR00019, encoded by SCARB1.
- phytanic acid [extracellular] <-> phytanic acid [cytosol]. MAR00440 (EC 1.14.99.1), no gene assigned.
- ATP [cytosol] + bile-PC pool [cytosol] + H2O [cytosol] -> ADP [cytosol] + bile-PC pool [extracellular] + H+ [cytosol] + Pi [cytosol]. MAR00470, encoded by ABCB4. PMID 12663868, 16622704, 17404808.
- glucosylceramide pool [cytosol] <-> glucosylceramide pool [extracellular]. MAR00770, encoded by GLTP.
- D-lactate [extracellular] + H+ [extracellular] -> D-lactate [cytosol] + H+ [cytosol]. MAR03858, encoded by SLC16A8 or SLC16A6 or SLC16A7 or SLC16A3 or SLC16A1 or SLC16A4 or SLC16A5.
- D-lactate [cytosol] + H+ [cytosol] <-> D-lactate [mitochondria] + H+ [mitochondria]. MAR08513, encoded by SLC16A1.
- O2- [cytosol] <-> O2- [extracellular]. MAR03959, no gene assigned.